sulfoquinovose degradation I in an organism or community that the file does not name
Subsystem of Prokaryote_Universal (emmamglass/reconstructor), a genome-scale metabolic model of an organism or community that the file does not name. It holds 4 reactions.
The model file names no subsystems; reactions are grouped by the subsystem or pathway that their identifiers have in BiGG, VMH, KEGG or MetaCyc, so a group may be only a fragment of its pathway.

1. 2,3-dihydroxypropane-1-sulfonate:NAD+ 3-oxidoreductase (rxn40453_c), EC 1.1.1.373
   NAD + 2,3-Dihydroxypropane-1-sulfonate <-> NADH + H+ + 2-Hydroxy-3-oxopropane-1-sulfonate  (cytosol)

2. rxn42916_c, EC 4.1.2.57
   6-deoxy-1-O-phosphonato-6-sulfonato-D-fructofuranose <-> Glycerone-phosphate + 2-Hydroxy-3-oxopropane-1-sulfonate  (cytosol)

3. rxn48462_c, EC 5.3.1.31
   6-deoxy-6-sulfo-D-glucopyranose <-> 6-deoxy-6-sulfo-D-fructofuranose  (cytosol)

4. rxn41748_c, EC 2.7.1.184
   ATP + 6-deoxy-6-sulfo-D-fructofuranose <-> ADP + H+ + 6-deoxy-1-O-phosphonato-6-sulfonato-D-fructofuranose  (cytosol)